A KEGG organism pathway
Organism: Aeromonas hydrophila YL17 (Prokaryotes > Bacteria > other Gammaproteobacteria > Aeromonas)
Projected from a reference pathway through KEGG orthologs, so not all of it need apply to this organism.

## Reaction sequence 1
Step 1: Tetrahydrofolate <=> 5,10-Methylenetetrahydrofolate. 5,10-Methylenetetrahydrofolate + Glycine + H2O <=> Tetrahydrofolate + L-Serine (R00945, EC 2.1.2.1). Catalysed by glycine hydroxymethyltransferase: glyA (AI20_02690).
Step 2: 5,10-Methylenetetrahydrofolate <=> 5,10-Methenyltetrahydrofolate. 5,10-Methylenetetrahydrofolate + NADP+ <=> 5,10-Methenyltetrahydrofolate + NADPH (R01220, EC 1.5.1.5). Catalysed by methylenetetrahydrofolate dehydrogenase (NADP+) / methenyltetrahydrofolate cyclohydrolase: AI20_09860.
Step 3: 5,10-Methenyltetrahydrofolate <=> 10-Formyltetrahydrofolate. 5,10-Methenyltetrahydrofolate + H2O <=> 10-Formyltetrahydrofolate + H+ (R01655, EC 3.5.4.9). Catalysed by methylenetetrahydrofolate dehydrogenase (NADP+) / methenyltetrahydrofolate cyclohydrolase: AI20_09860.
Step 4: 10-Formyltetrahydrofolate <=> Tetrahydrofolate. Tetrahydrofolate + Formate + ATP <=> ADP + Orthophosphate + 10-Formyltetrahydrofolate (R00943, EC 6.3.4.3). Catalysed by formate--tetrahydrofolate ligase: AI20_11145.

## Further reactions
  5-Methyltetrahydrofolate <=> Tetrahydrofolate. 5-Methyltetrahydrofolate + L-Homocysteine <=> Tetrahydrofolate + L-Methionine (R00946, EC 2.1.1.13). Catalysed by 5-methyltetrahydrofolate--homocysteine methyltransferase: AI20_17230.
  Tetrahydrofolate <=> 5,10-Methylenetetrahydrofolate. [Protein]-S8-aminomethyldihydrolipoyllysine + Tetrahydrofolate <=> Dihydrolipoylprotein + 5,10-Methylenetetrahydrofolate + Ammonia (R04125, EC 2.1.2.10). Catalysed by glycine cleavage system T protein (aminomethyltransferase): gcvT (AI20_10440).
  5,10-Methylenetetrahydrofolate <=> Dihydrofolate. dUMP + 5,10-Methylenetetrahydrofolate <=> Dihydrofolate + dTMP (R02101, EC 2.1.1.45). Catalysed by thymidylate synthase: AI20_15960.
  Dihydrofolate <=> Tetrahydrofolate. Tetrahydrofolate + NAD+ <=> Dihydrofolate + NADH + H+ (R00936, EC 1.5.1.3). Catalysed by dihydrofolate reductase: AI20_02445; dihydromonapterin reductase / dihydrofolate reductase: AI20_20720.
  Dihydrofolate <=> Tetrahydrofolate. Tetrahydrofolate + NADP+ <=> Dihydrofolate + NADPH + H+ (R00939, EC 1.5.1.3). Catalysed by dihydrofolate reductase: AI20_02445; dihydromonapterin reductase / dihydrofolate reductase: AI20_20720.
  5,10-Methylenetetrahydrofolate => 5-Methyltetrahydrofolate. 5-Methyltetrahydrofolate + NAD+ <=> 5,10-Methylenetetrahydrofolate + NADH + H+ (R07168, EC 1.5.1.54). Catalysed by methylenetetrahydrofolate reductase (NADH): metF (AI20_21350).
  5,10-Methenyltetrahydrofolate => Folinic acid. Folinic acid <=> 5,10-Methenyltetrahydrofolate + H2O (R02300, EC 2.1.2.10). Catalysed by glycine cleavage system T protein (aminomethyltransferase): gcvT.
  Folinic acid => 5,10-Methenyltetrahydrofolate. ATP + Folinic acid + H+ <=> ADP + Orthophosphate + 5,10-Methenyltetrahydrofolate (R02301, EC 6.3.3.2). Catalysed by 5-formyltetrahydrofolate cyclo-ligase: AI20_05795.
  5,10-Methenyltetrahydrofolate => Tetrahydrofolate. 5'-Phosphoribosylglycinamide + 5,10-Methenyltetrahydrofolate + H2O <=> 5'-Phosphoribosyl-N-formylglycinamide + Tetrahydrofolate (R04326, EC 2.1.2.2). Catalysed by phosphoribosylglycinamide formyltransferase 1: purN (AI20_05230).
  10-Formyltetrahydrofolate => Tetrahydrofolate. 10-Formyltetrahydrofolate + H2O <=> Formate + Tetrahydrofolate (R00944, EC 3.5.1.10). Catalysed by formyltetrahydrofolate deformylase: AI20_12645.
  10-Formyltetrahydrofolate => Tetrahydrofolate. L-Methionyl-tRNA + 10-Formyltetrahydrofolate <=> Tetrahydrofolate + N-Formylmethionyl-tRNA (R03940, EC 2.1.2.9). Catalysed by methionyl-tRNA formyltransferase: fmt (AI20_18190).
  10-Formyltetrahydrofolate <=> Tetrahydrofolate. 10-Formyltetrahydrofolate + 5'-Phosphoribosylglycinamide <=> Tetrahydrofolate + 5'-Phosphoribosyl-N-formylglycinamide (R04325, EC 2.1.2.2). Catalysed by phosphoribosylglycinamide formyltransferase 1: purN.
  10-Formyltetrahydrofolate <=> Tetrahydrofolate. 10-Formyltetrahydrofolate + 1-(5'-Phosphoribosyl)-5-amino-4-imidazolecarboxamide <=> Tetrahydrofolate + 1-(5'-Phosphoribosyl)-5-formamido-4-imidazolecarboxamide (R04560, EC 2.1.2.3). Catalysed by phosphoribosylaminoimidazolecarboxamide formyltransferase / IMP cyclohydrolase: purH (AI20_15045).
  Folate => Tetrahydrofolate. Tetrahydrofolate + 2 NAD+ <=> Folate + 2 NADH + 2 H+ (R00937, EC 1.5.1.3). Catalysed by dihydrofolate reductase: AI20_02445.
  Folate => Tetrahydrofolate. Tetrahydrofolate + 2 NADP+ <=> Folate + 2 NADPH + 2 H+ (R00940, EC 1.5.1.3). Catalysed by dihydrofolate reductase: AI20_02445.
  Folate <=> Dihydrofolate. Dihydrofolate + NAD+ <=> Folate + NADH + H+ (R02235, EC 1.5.1.3). Catalysed by dihydrofolate reductase: AI20_02445.
  Folate <=> Dihydrofolate. Dihydrofolate + NADP+ <=> Folate + NADPH + H+ (R02236, EC 1.5.1.3). Catalysed by dihydrofolate reductase: AI20_02445.

This pathway is One carbon pool by folate - Aeromonas hydrophila YL17.
KEGG pathway ahd00670
Class: Metabolism > Metabolism of cofactors and vitamins

## Modules complete in this genome
  Tetrahydrofolate biosynthesis, GTP => THF (M00126)
  C1-unit interconversion, prokaryotes (M00140)
  Glycine cleavage system (M00621)
